Tyrosine metabolism in Escherichia coli EC4421
Subsystem of AGORA2 Escherichia coli EC4421, a genome-scale metabolic model of Escherichia coli EC4421, version 2.01. It holds 9 reactions and 15 genes.

1. 3, 4-Dihydroxyphenylethyleneglycol:NAD+ Oxidoreductase, EC 1.1.1.1
   3,4-Dihydroxymandelaldehyde + H+ + NADH ⇌ 3,4-Dihydroxyphenylethyleneglycol + NAD+  (cytosol)
   Genes: ECEC4421_RS04640 or ECEC4421_RS16905 or ECEC4421_RS15570 or ECEC4421_RS01135 or ECEC4421_RS23070

2. Gentisate:oxygen 1,2-oxidoreductase (decyclizing)
   2,5-dihydroxybenzoate + O2 ⇌ H+ + Maleylpyruvate  (cytosol)
   Genes: ECEC4421_RS11765 or WP_000131688.1

3. 3-Maleylpyruvate cis-trans-isomerase
   Maleylpyruvate ⇌ 3-Fumarylpyruvate  (cytosol)
   Genes: WP_000861334.1

4. Arogenate dehydrogenase (NAD+), EC 1.3.1.43
   L-Arogenate + NAD+ ⇌ CO2 + NADH + L-tyrosine  (cytosol)
   Genes: 1005527.3.3214_10_23.peg

5. 2-iminoacetate synthase
   S-Adenosyl-L-methionine + NADPH + L-tyrosine ⇌ 5-Deoxyadenosine + H+ + Iminoglycine + L-methionine + NADP+ + p-Cresol  (cytosol)
   Genes: 1005527.3.4702.peg

6. Tyrosine Transaminase, EC 2.6.1.1, 2.6.1.5, 2.6.1.57, 2.6.1.9
   2-Oxoglutarate + L-tyrosine ⇌ 3-(4-hydroxyphenyl)pyruvate + L-glutamate  (cytosol)
   Genes: 1005527.3.1007_16_21.peg or 1005527.3.1007_16_21.peg or 1005527.3.2549_20.peg or 1005527.3.4773_16.peg

7. 4-Hydroxyphenylpyruvate:oxygen oxidoreductase (decarboxylating)
   2 3-(4-hydroxyphenyl)pyruvate + O2 → 2 4-hydroxyphenylacetate + 2 CO2  (cytosol)
   Genes: WP_000815358.1

8. prephenate dehydrogenase, EC 1.3.1.12
   NAD+ + Prephenate → 3-(4-hydroxyphenyl)pyruvate + CO2 + NADH  (cytosol)
   Genes: 1005527.3.3214_10_23.peg

9. PrephenateNADP+ oxidoreductase(decarboxylating), EC 1.3.1.13
   NADP+ + Prephenate → 3-(4-hydroxyphenyl)pyruvate + CO2 + NADPH  (cytosol)
   Genes: ECEC4421_RS09460